Pathway: Valine, leucine and isoleucine degradation - Streptomyces sp. S1D4-11
KEGG pathway stsd00280
Organism: Streptomyces sp. S1D4-11 (Prokaryotes > Bacteria > Actinomycetota > Streptomyces)
Projected from a reference pathway through KEGG orthologs, so not all of it need apply to this organism.
Class: Metabolism > Amino acid metabolism

Propanoyl-CoA metabolism, propanoyl-CoA => succinyl-CoA (module M00741, complete in this genome)
Step 1: Propanoyl-CoA => (S)-Methylmalonyl-CoA. ATP + Propanoyl-CoA + HCO3- <=> ADP + Orthophosphate + (S)-Methylmalonyl-CoA (R01859, EC 6.4.1.3). Catalysed by acetyl-CoA/propionyl-CoA/long-chain acyl-CoA carboxylase, biotin carboxylase, biotin carboxyl carrier protein: HEP87_27700, HEP87_33080; propionyl-CoA/long-chain acyl-CoA carboxylase carboxyl transferase subunit: HEP87_33105; acyl-CoA carboxylase epsilon subunit: HEP87_33100.
Step 2: (S)-Methylmalonyl-CoA <=> (R)-Methylmalonyl-CoA. (R)-Methylmalonyl-CoA <=> (S)-Methylmalonyl-CoA (R02765, EC 5.1.99.1). Catalysed by methylmalonyl-CoA/ethylmalonyl-CoA epimerase: HEP87_00840, mce (HEP87_35560).
Step 3: (R)-Methylmalonyl-CoA <=> Succinyl-CoA (R00833, EC 5.4.99.2). Catalysed by methylmalonyl-CoA mutase, N-terminal domain: HEP87_05220, HEP87_32740; methylmalonyl-CoA mutase, C-terminal domain: HEP87_05215.

Leucine degradation, leucine => acetoacetate + acetyl-CoA (module M00036, partly present)
Step 1: L-Leucine <=> 4-Methyl-2-oxopentanoate. L-Leucine + 2-Oxoglutarate <=> 4-Methyl-2-oxopentanoate + L-Glutamate (R01090, EC 2.6.1.42). Catalysed by branched-chain amino acid aminotransferase: HEP87_12840, HEP87_36310, HEP87_45565.
Step 2: 4-Methyl-2-oxopentanoate + Enzyme N6-(lipoyl)lysine => [Dihydrolipoyllysine-residue (2-methylpropanoyl)transferase] S-(3-methylbutanoyl)dihydrolipoyllysine. 4-Methyl-2-oxopentanoate + Thiamin diphosphate <=> 3-Methyl-1-hydroxybutyl-ThPP + CO2 (R07601, EC 1.2.4.4). Catalysed by 2-oxoisovalerate dehydrogenase E1 component subunit alpha: pdhA (HEP87_27910), pdhA (HEP87_27990); 2-oxoisovalerate dehydrogenase E1 component subunit beta: HEP87_27915, HEP87_27995. Then: 3-Methyl-1-hydroxybutyl-ThPP + Enzyme N6-(lipoyl)lysine <=> [Dihydrolipoyllysine-residue (2-methylpropanoyl)transferase] S-(3-methylbutanoyl)dihydrolipoyllysine + Thiamin diphosphate (R07602, EC 1.2.4.4). Catalysed by 2-oxoisovalerate dehydrogenase E1 component subunit alpha: pdhA; 2-oxoisovalerate dehydrogenase E1 component subunit beta: HEP87_27915, HEP87_27995.
Step 3: [Dihydrolipoyllysine-residue (2-methylpropanoyl)transferase] S-(3-methylbutanoyl)dihydrolipoyllysine => 3-Methylbutanoyl-CoA + Enzyme N6-(dihydrolipoyl)lysine. 3-Methylbutanoyl-CoA + Enzyme N6-(dihydrolipoyl)lysine <=> CoA + [Dihydrolipoyllysine-residue (2-methylpropanoyl)transferase] S-(3-methylbutanoyl)dihydrolipoyllysine (R04097, EC 2.3.1.168). Catalysed by 2-oxoisovalerate dehydrogenase E2 component (dihydrolipoyl transacylase): HEP87_27920.
Step 4: Enzyme N6-(dihydrolipoyl)lysine => Enzyme N6-(lipoyl)lysine. Enzyme N6-(dihydrolipoyl)lysine + NAD+ <=> Enzyme N6-(lipoyl)lysine + NADH + H+ (R07618, EC 1.8.1.4). Catalysed by dihydrolipoyl dehydrogenase: lpdA (HEP87_07215), lpdA (HEP87_16955).
Step 5: From the product of step 3: 3-Methylbutanoyl-CoA => 3-Methylcrotonyl-CoA. 3-Methylbutanoyl-CoA + FAD <=> 3-Methylcrotonyl-CoA + FADH2 (R04095, EC 1.3.8.7). Catalysed by acyl-CoA dehydrogenase: HEP87_05030, HEP87_05080, HEP87_05365, HEP87_13895, HEP87_38795, HEP87_54745.
Step 6: 3-Methylcrotonyl-CoA => 3-Methylglutaconyl-CoA. ATP + 3-Methylcrotonyl-CoA + HCO3- <=> ADP + Orthophosphate + 3-Methylglutaconyl-CoA (R04138, EC 6.4.1.4). Catalysed by 3-methylcrotonyl-CoA carboxylase alpha subunit: HEP87_21170; 3-methylcrotonyl-CoA carboxylase beta subunit: HEP87_21165.
Step 7: 3-Methylglutaconyl-CoA <=> (S)-3-Hydroxy-3-methylglutaryl-CoA. Reaction R02085. No gene is listed for this step.
Step 8: (S)-3-Hydroxy-3-methylglutaryl-CoA => Acetoacetate. (S)-3-Hydroxy-3-methylglutaryl-CoA <=> Acetyl-CoA + Acetoacetate (R01360, EC 4.1.3.4). Catalysed by hydroxymethylglutaryl-CoA lyase: HEP87_21175.

Further reactions
3-Methyl-2-oxobutanoic acid + Thiamin diphosphate => 2-Methyl-1-hydroxypropyl-ThPP. 3-Methyl-2-oxobutanoic acid + Thiamin diphosphate <=> 2-Methyl-1-hydroxypropyl-ThPP + CO2 (R07599, EC 1.2.4.4). Catalysed by 2-oxoisovalerate dehydrogenase E1 component subunit alpha: pdhA; 2-oxoisovalerate dehydrogenase E1 component subunit beta: HEP87_27915, HEP87_27995.
2-Methyl-1-hydroxypropyl-ThPP + Enzyme N6-(lipoyl)lysine <=> [Dihydrolipoyllysine-residue (2-methylpropanoyl)transferase] S-(2-methylpropanoyl)dihydrolipoyllysine + Thiamin diphosphate (R07600, EC 1.2.4.4). Catalysed by 2-oxoisovalerate dehydrogenase E1 component subunit alpha: pdhA; 2-oxoisovalerate dehydrogenase E1 component subunit beta: HEP87_27915, HEP87_27995.
(S)-3-Methyl-2-oxopentanoic acid + Thiamin diphosphate => 2-Methyl-1-hydroxybutyl-ThPP. (S)-3-Methyl-2-oxopentanoic acid + Thiamin diphosphate <=> 2-Methyl-1-hydroxybutyl-ThPP + CO2 (R07603, EC 1.2.4.4). Catalysed by 2-oxoisovalerate dehydrogenase E1 component subunit alpha: pdhA; 2-oxoisovalerate dehydrogenase E1 component subunit beta: HEP87_27915, HEP87_27995.
Enzyme N6-(lipoyl)lysine + 2-Methyl-1-hydroxybutyl-ThPP => [Dihydrolipoyllysine-residue (2-methylpropanoyl)transferase] S-(2-methylbutanoyl)dihydrolipoyllysine + Thiamin diphosphate. 2-Methyl-1-hydroxybutyl-ThPP + Enzyme N6-(lipoyl)lysine <=> [Dihydrolipoyllysine-residue (2-methylpropanoyl)transferase] S-(2-methylbutanoyl)dihydrolipoyllysine + Thiamin diphosphate (R07604, EC 1.2.4.4). Catalysed by 2-oxoisovalerate dehydrogenase E1 component subunit alpha: pdhA; 2-oxoisovalerate dehydrogenase E1 component subunit beta: HEP87_27915, HEP87_27995.
[Dihydrolipoyllysine-residue (2-methylpropanoyl)transferase] S-(2-methylbutanoyl)dihydrolipoyllysine => (S)-2-Methylbutanoyl-CoA + Enzyme N6-(dihydrolipoyl)lysine. (S)-2-Methylbutanoyl-CoA + Enzyme N6-(dihydrolipoyl)lysine <=> CoA + [Dihydrolipoyllysine-residue (2-methylpropanoyl)transferase] S-(2-methylbutanoyl)dihydrolipoyllysine (R03174, EC 2.3.1.168). Catalysed by 2-oxoisovalerate dehydrogenase E2 component (dihydrolipoyl transacylase): HEP87_27920.
(S)-2-Methylbutanoyl-CoA => 2-Methylbut-2-enoyl-CoA. (S)-2-Methylbutanoyl-CoA + Acceptor <=> 2-Methylbut-2-enoyl-CoA + Reduced acceptor (R03172, EC 1.3.8.5, 1.3.8.7). Catalysed by acyl-CoA dehydrogenase: HEP87_05030, HEP87_05080, HEP87_05365, HEP87_13895, HEP87_38795, HEP87_54745; short-chain 2-methylacyl-CoA dehydrogenase: HEP87_21180.
2-Methylbut-2-enoyl-CoA => (2S,3S)-3-Hydroxy-2-methylbutanoyl-CoA. (2S,3S)-3-Hydroxy-2-methylbutanoyl-CoA <=> 2-Methylbut-2-enoyl-CoA + H2O (R04204, EC 4.2.1.17). Catalysed by enoyl-CoA hydratase: HEP87_35890; 3-hydroxyacyl-CoA dehydrogenase / enoyl-CoA hydratase / 3-hydroxybutyryl-CoA epimerase: HEP87_44745.
(2S,3S)-3-Hydroxy-2-methylbutanoyl-CoA <=> 2-Methylacetoacetyl-CoA. (2S,3S)-3-Hydroxy-2-methylbutanoyl-CoA + NAD+ <=> 2-Methylacetoacetyl-CoA + NADH + H+ (R04203, EC 1.1.1.35). Catalysed by 3-hydroxyacyl-CoA dehydrogenase / enoyl-CoA hydratase / 3-hydroxybutyryl-CoA epimerase: HEP87_44745.
2-Methylacetoacetyl-CoA => Propanoyl-CoA + Acetyl-CoA. Propanoyl-CoA + Acetyl-CoA <=> CoA + 2-Methylacetoacetyl-CoA (R00927, EC 2.3.1.16). Catalysed by acetyl-CoA acyltransferase: HEP87_05075, HEP87_11650, HEP87_16085, HEP87_18020, HEP87_18185, HEP87_38950.
Acetyl-CoA <=> Acetoacetyl-CoA. 2 Acetyl-CoA <=> CoA + Acetoacetyl-CoA (R00238, EC 2.3.1.16, 2.3.1.9). Catalysed by acetyl-CoA C-acetyltransferase: HEP87_22995, HEP87_35565, HEP87_44740; acetyl-CoA acyltransferase: HEP87_05075, HEP87_11650, HEP87_16085, HEP87_18020, HEP87_18185, HEP87_38950.
[Dihydrolipoyllysine-residue (2-methylpropanoyl)transferase] S-(2-methylpropanoyl)dihydrolipoyllysine => 2-Methylpropanoyl-CoA + Enzyme N6-(dihydrolipoyl)lysine. 2-Methylpropanoyl-CoA + Enzyme N6-(dihydrolipoyl)lysine <=> CoA + [Dihydrolipoyllysine-residue (2-methylpropanoyl)transferase] S-(2-methylpropanoyl)dihydrolipoyllysine (R02662, EC 2.3.1.168). Catalysed by 2-oxoisovalerate dehydrogenase E2 component (dihydrolipoyl transacylase): HEP87_27920.
2-Methylpropanoyl-CoA => 2-Methylprop-2-enoyl-CoA. 2-Methylpropanoyl-CoA + Acceptor <=> 2-Methylprop-2-enoyl-CoA + Reduced acceptor (R02661, EC 1.3.8.5, 1.3.8.7). Catalysed by acyl-CoA dehydrogenase: HEP87_05030, HEP87_05080, HEP87_05365, HEP87_13895, HEP87_38795, HEP87_54745; short-chain 2-methylacyl-CoA dehydrogenase: HEP87_21180.
2-Methylprop-2-enoyl-CoA => (S)-3-Hydroxyisobutyryl-CoA. 2-Methylprop-2-enoyl-CoA + H2O <=> (S)-3-Hydroxyisobutyryl-CoA (R04224, EC 4.2.1.17). Catalysed by enoyl-CoA hydratase: HEP87_35890; 3-hydroxyacyl-CoA dehydrogenase / enoyl-CoA hydratase / 3-hydroxybutyryl-CoA epimerase: HEP87_44745.
(S)-3-Hydroxyisobutyrate <=> (S)-Methylmalonate semialdehyde. (S)-3-Hydroxyisobutyrate + NAD+ <=> (S)-Methylmalonate semialdehyde + NADH + H+ (R05066, EC 1.1.1.31). Catalysed by 3-hydroxyisobutyrate dehydrogenase: HEP87_44095.
(S)-Methylmalonate semialdehyde => Methylmalonate. (S)-Methylmalonate semialdehyde + NAD+ + H2O <=> Methylmalonate + NADH + H+ (R03869, EC 1.2.1.3). Catalysed by aldehyde dehydrogenase (NAD+): HEP87_01225, HEP87_07090, HEP87_13985, HEP87_18085, HEP87_30015, HEP87_33030, HEP87_55215.
3-Methylcrotonyl-CoA <=> 3-Hydroxyisovaleryl-CoA. 3-Hydroxyisovaleryl-CoA <=> 3-Methylcrotonyl-CoA + H2O (R04137, EC 4.2.1.17). Catalysed by enoyl-CoA hydratase: HEP87_35890; 3-hydroxyacyl-CoA dehydrogenase / enoyl-CoA hydratase / 3-hydroxybutyryl-CoA epimerase: HEP87_44745.
Acetoacetate <=> Acetoacetyl-CoA. Succinyl-CoA + Acetoacetate <=> Succinate + Acetoacetyl-CoA (R00410, EC 2.8.3.5). Catalysed by 3-oxoacid CoA-transferase subunit A: HEP87_44580; 3-oxoacid CoA-transferase subunit B: HEP87_44575.
Acetoacetate => Acetoacetyl-CoA. ATP + Acetoacetate + CoA <=> AMP + Diphosphate + Acetoacetyl-CoA (R01357, EC 6.2.1.16). Catalysed by acetoacetyl-CoA synthetase: HEP87_11965, HEP87_41320.
L-Valine <=> 3-Methyl-2-oxobutanoic acid. L-Valine + 2-Oxoglutarate <=> 3-Methyl-2-oxobutanoic acid + L-Glutamate (R01214, EC 2.6.1.42). Catalysed by branched-chain amino acid aminotransferase: HEP87_12840, HEP87_36310, HEP87_45565.
L-Valine <=> 3-Methyl-2-oxobutanoic acid. L-Valine + H2O + NAD+ <=> 3-Methyl-2-oxobutanoic acid + Ammonia + NADH + H+ (R01434, EC 1.4.1.23). Catalysed by valine dehydrogenase (NAD+): HEP87_26270.
2-Methyl-3-oxopropanoate => Propanoyl-CoA. 2-Methyl-3-oxopropanoate + CoA + NAD+ <=> Propanoyl-CoA + CO2 + NADH + H+ (R00922, EC 1.2.1.27). Catalysed by malonate-semialdehyde dehydrogenase (acetylating) / methylmalonate-semialdehyde dehydrogenase: HEP87_07045, mmsA (HEP87_20850).
L-Isoleucine <=> (S)-3-Methyl-2-oxopentanoic acid. L-Isoleucine + 2-Oxoglutarate <=> (S)-3-Methyl-2-oxopentanoic acid + L-Glutamate (R02199, EC 2.6.1.42). Catalysed by branched-chain amino acid aminotransferase: HEP87_12840, HEP87_36310, HEP87_45565.
L-3-Aminoisobutanoate <=> (S)-Methylmalonate semialdehyde. L-3-Aminoisobutanoate + 2-Oxoglutarate <=> (S)-Methylmalonate semialdehyde + L-Glutamate (R04188, EC 2.6.1.22). Catalysed by 4-aminobutyrate aminotransferase / (S)-3-amino-2-methylpropionate transaminase / 5-aminovalerate transaminase: gabT (HEP87_37150).

Modules complete in this genome
Propanoyl-CoA metabolism, propanoyl-CoA => succinyl-CoA (M00741)
